One subsystem of Phenylobacterium-zucineum (paromita98/RECONSTRUCTION-OF-GENOME-SCALE-METABOLIC-MODEL), a genome-scale metabolic model of Phenylobacterium zucineum: 30 reactions and 20 genes.

reaction | equation | compartment | EC | gene rule | PMID
Glycerol:NADP+ oxidoreductase | NADP + Glycerol <=> H+ + NADPH + D-Glyceraldehyde | cytosol | 1.1.1.21, 1.1.1.139 | - | -
butanal:NAD+ oxidoreductase (CoA-acylating) | NAD + CoA + Butanal <=> H+ + NADH + Butyryl-CoA | cytosol | 1.2.1.10 | - | -
butanoyl-CoA:acetyl-CoA C-butanoyltransferase | Acetyl-CoA + Butyryl-CoA <=> CoA + 3-Oxohexanoyl-CoA | cytosol | 2.3.1.9, 2.3.1.16 | NC_011144_1_3651537_3652730 or NC_011144_1_438649_439815 | -
(S)-Hydroxyhexanoyl-CoA:NAD+ oxidoreductase | NAD + (S)-Hydroxyhexanoyl-CoA <=> H+ + NADH + 3-Oxohexanoyl-CoA | cytosol | 1.1.1.35 | NC_011144_1_3649523_3651433 | -
(S)-3-Hydroxybutanoyl-CoA:NAD+ oxidoreductase | NAD + (S)-3-Hydroxybutyryl-CoA <=> H+ + NADH + Acetoacetyl-CoA | cytosol | 1.1.1.35 | NC_011144_1_3649523_3651433 | -
Acetyl-CoA:acetyl-CoA C-acetyltransferase | 2 Acetyl-CoA <=> CoA + Acetoacetyl-CoA | cytosol | 2.3.1.9 | NC_011144_1_1249111_1247864 or NC_011144_1_2245783_2244569 or NC_011144_1_2677146_2675965 or NC_011144_1_2871891_2870728 or NC_011144_1_3651534_3652730 or NC_011144_1_438655_439815 or NC_011144_1_840349_839177 | -
(S)-3-Hydroxybutanoyl-CoA hydro-lyase | (S)-3-Hydroxybutyryl-CoA <=> H2O + Crotonyl-CoA | cytosol | 4.2.1.150 | - | -
(3R)-3-Hydroxybutanoyl-CoA hydro-lyase | (R)-3-Hydroxybutanoyl-CoA <=> H2O + Crotonyl-CoA | cytosol | 4.2.1.150 | - | -
rxn03874 | H+ + H2O + Crotonyl-CoA <=> 3-Hydroxybutanoyl-CoA | cytosol | 4.2.1.150 | - | -
Butyryl-CoA dehydrogenase (Etf complex) | 2 NADH + Crotonyl-CoA + 2 Oxidizedferredoxin => 2 NAD + Butyryl-CoA + 2 Reducedferredoxin | cytosol | 1.3.1.109 | NC_011144_1_1461261_1462418 or NC_011144_1_1885801_1884668 or NC_011144_1_2678619_2677510 or NC_011144_1_2740088_2738955 or NC_011144_1_2898465_2897332 or NC_011144_1_392326_391217 or NC_011144_1_984620_985723 | -
pyruvate ferredoxin oxidoreductase | CO2 + H+ + Acetyl-CoA + 2 Reducedferredoxin <=> Pyruvate + CoA + 2 Oxidizedferredoxin | cytosol | 1.2.7.1 | NC_011143_1_150531_147004 | -
PDH2 | Pyruvate + 2 H+ + CoA + FMN => CO2 + Acetyl-CoA + FMNH2 | cytosol | 1.2.7.1, 1.2.7.2 | NC_011143_1_150531_147004 | -
2-oxobutanoate:ferredoxin 2-oxidoreductase (CoA-propionylating) | CoA + 2-Oxobutyrate + 2 Oxidizedferredoxin => CO2 + H+ + Propionyl-CoA + 2 Reducedferredoxin | cytosol | 1.2.7.1, 1.2.7.2 | NC_011143_1_152182_150575 | -
(S)-3-Hydroxyhexadecanoyl-CoA:NAD+ oxidoreductase | NAD + (S)-3-Hydroxyhexadecanoyl-CoA <=> H+ + NADH + 3-Oxopalmitoyl-CoA | cytosol | 1.1.1.35 | NC_011144_1_3649523_3651433 | -
(S)-3-Hydroxydodecanoyl-CoA:NAD+ oxidoreductase | NAD + (S)-3-Hydroxydodecanoyl-CoA <=> H+ + NADH + 3-Oxododecanoyl-CoA | cytosol | 1.1.1.35 | NC_011144_1_3649523_3651433 | -
(S)-Hydroxydecanoyl-CoA:NAD+ oxidoreductase | NAD + (S)-Hydroxydecanoyl-CoA <=> H+ + NADH + 3-Oxodecanoyl-CoA | cytosol | 1.1.1.35 | NC_011144_1_3649523_3651433 | -
(S)-Hydroxyoctanoyl-CoA:NAD+ oxidoreductase | NAD + (S)-Hydroxyoctanoyl-CoA <=> H+ + NADH + 3-Oxooctanoyl-CoA | cytosol | 1.1.1.35 | NC_011144_1_3649523_3651433 | -
3alpha,7alpha,24-trihydroxy-5beta-cholestanoyl-CoA:NAD+ oxidoreductase | NAD + 3alpha,7alpha,24-Trihydroxy-5beta-cholestanoyl-CoA <=> H+ + NADH + 3alpha,7alpha-Dihydroxy-5beta-24-oxocholestanoyl-CoA | cytosol | 1.1.1.35 | NC_011144_1_3649523_3651433 | -
3alpha,7alpha,12alpha,24-tetrahydroxy-5beta-cholestanoyl-CoA:NAD+ oxidoreductase | NAD + 3alpha,7alpha,12alpha,24-Tetrahydroxy-5beta-cholestanoyl-CoA <=> H+ + NADH + 3alpha,7alpha,12alpha-Trihydroxy-5beta-24-oxocholestanoyl-CoA | cytosol | 1.1.1.35 | NC_011144_1_3649523_3651433 | -
3alpha,7alpha,12alpha,24-tetrahydroxy-5beta-cholestanoyl-CoA:NAD+ oxidoreductase | NAD + (24R,25R)-3alpha,7alpha,12alpha,24-Tetrahydroxy-5beta-cholestan-26- oyl-CoA <=> H+ + NADH + 3alpha,7alpha,12alpha-Trihydroxy-5beta-24-oxocholestanoyl-CoA | cytosol | 1.1.1.35 | NC_011144_1_3649523_3651433 | -
(3S)-3-Hydroxyacyl-CoA:NAD+ oxidoreductase | NAD + (Hydroxymethylphenyl)succinyl-CoA <=> H+ + NADH + Benzoylsuccinyl-CoA | cytosol | 1.1.1.35 | NC_011144_1_3649523_3651433 | -
(S)-3-hydroxyacyl-CoA:NAD+ oxidoreductase | H+ + NADH + 3-Oxoadipyl-CoA => NAD + (3S)-3-Hydroxyadipyl-CoA | cytosol | 1.1.1.35 | NC_011144_1_3649523_3651433 | -
(3S)-3-Hydroxyacyl-CoA:NAD+ oxidoreductase | NAD + (S)-3-Hydroxyacyl-CoA <=> H+ + NADH + 3-Oxoacyl-CoA | cytosol | 1.1.1.35 | NC_011144_1_3649523_3651433 | -
(S)-3-Hydroxytetradecanoyl-CoA:NAD+ oxidoreductase | H+ + NADH + 3-Oxotetradecanoyl-CoA => NAD + (S)-3-Hydroxytetradecanoyl-CoA | cytosol | 1.1.1.35 | NC_011144_1_3649523_3651433 | -
rxn07680 | NAD + 3-Hydroxy-OPC8-CoA <=> H+ + NADH + 3-Oxo-OPC8-CoA | cytosol | 1.1.1.35 | NC_011144_1_3649523_3651433 | -
rxn07684 | NAD + 3-Hydroxy-OPC6-CoA <=> H+ + NADH + 3-Oxo-OPC6-CoA | cytosol | 1.1.1.35 | NC_011144_1_3649523_3651433 | -
rxn07688 | NAD + 3-Hydroxy-OPC4-CoA <=> H+ + NADH + 3-Oxo-OPC4-CoA | cytosol | 1.1.1.35 | NC_011144_1_3649523_3651433 | -
3-hydroxy-5-methylhex-4-enoyl-CoA:NAD+ oxidoreductase | NAD + 3-Hydroxy-5-methylhex-4-enoyl-CoA <=> H+ + NADH + 5-Methyl-3-oxo-4-hexenoyl-CoA | cytosol | 1.1.1.35 | NC_011144_1_3649523_3651433 | -
3-hydroxyacyl-CoA dehydrogenase (3-oxooctadecanoyl-CoA) | NAD + (S)-3-Hydroxyoctadecanoyl-CoA => H+ + NADH + 3-Oxostearoyl-CoA | cytosol | 1.1.1.35 | NC_011144_1_3649523_3651433 | -
3-Hydroxy-2-methylpropanoate:NAD+ oxidoreductase | NAD + (2R)-3-hydroxy-2-methylpropanoate <=> H+ + NADH + (2S)-2-methyl-3-oxopropanoate | cytosol | 1.1.1.35 | NC_011144_1_3649523_3651433 or NC_011144_1_1883576_1882701 | -

Subsystem: pyruvate fermentation to butanol I